Aminosugar metabolism in Staphylococcus aureus subsp aureus USA300 TCH1516
Subsystem of AGORA2 Staphylococcus aureus subsp aureus USA300 TCH1516, a genome-scale metabolic model of Staphylococcus aureus subsp aureus USA300 TCH1516, version 2.01. It holds 13 reactions and 15 genes.

- N-acetylneuraminate → N-acetyl-D-mannosamine + Pyruvate in the cytosol. N-Acetylneuraminate lyase (EC 4.1.3.3), encoded by USA300HOU_RS01675.
- N-acetyl-D-mannosamine + ATP → N-acetyl-D-mannosamine 6-phosphate(2-) + ADP + H+ in the cytosol. N-Acetyl-D-Mannosamine Kinase (EC 2.7.1.60), encoded by USA300HOU_RS01680.
- N-acetyl-D-mannosamine 6-phosphate(2-) ⇌ N-acetyl-D-glucosamine 6-phosphate(2-) in the cytosol. N-acetylmannosamine 6-phosphate epimerase (EC 5.1.3.9), encoded by USA300HOU_RS01690.
- N-acetyl-D-glucosamine 6-phosphate(2-) + H2O → Acetate + D-Glucosamine 6-phosphate in the cytosol. N-Acetylglucosamine-6-Phosphate Deacetylase (EC 3.5.1.25), encoded by USA300HOU_RS03790.
- D-Glucosamine 6-phosphate + H2O → D-Fructose 6-phosphate + Ammonium in the cytosol. Glucosamine-6-Phosphate Deaminase (EC 3.5.99.6), encoded by USA300HOU_RS02985.
- D-Fructose 6-phosphate + L-glutamine → D-Glucosamine 6-phosphate + L-glutamate in the cytosol. Glutamine-Fructose-6-Phosphate Transaminase (EC 2.6.1.16), encoded by 451516.9.2235.peg.
- H2O + UDP-N-acetyl-alpha-D-glucosamine(2-) ⇌ N-acetyl-D-mannosamine + H+ + UDP in the cytosol. UDP-N-acetyl-D-glucosamine 2-epimerase (Hydrolysis) (EC 3.2.1.183, 5.1.3.14, 5.1.3.7), encoded by USA300HOU_RS00875 or USA300HOU_RS11400.
- N-Acetyl-D-glucosamine 1-phosphate + H+ + UTP → Diphosphate + UDP-N-acetyl-alpha-D-glucosamine(2-) in the cytosol. UDP-N-Acetylglucosamine Diphosphorylase (EC 2.7.7.23), encoded by 451516.9.535_5_4.peg.
- UDP-N-acetyl-alpha-D-glucosamine(2-) ⇌ UDP-N-acetyl-D-mannosamine in the cytosol. UDP-N-acetylglucosamine 2-epimerase (EC 5.1.3.14), encoded by USA300HOU_RS11400 or USA300HOU_RS00875.
- UDP-N-acetyl-D-mannosamine + Undecaprenyl diphospho N-acetyl-glucosamine ⇌ N-Acetyl-beta-D-mannosaminyl-1,4-N-acetyl-D- glucosaminyldiphosphoundecaprenol + H+ + UDP in the cytosol. beta-1,4-N-acetylmannosaminyltransferase (EC 2.4.1.187), encoded by USA300HOU_RS03445.
- H2O + 2 NAD+ + UDP-N-acetyl-D-mannosamine → 3 H+ + 2 NADH + UDP-N-acetyl-D-mannosaminouronate in the cytosol. UDP-N-acetyl-D-mannosamine oxidoreductase (EC 1.1.1.336), encoded by USA300HOU_RS00870.
- UDP-N-acetyl-alpha-D-glucosamine(2-) ⇌ UDP-N-acetyl-D-galactosamine(2-) in the cytosol. UDP-N-Acetylglucosamine 4-Epimerase (EC 5.1.3.7), encoded by USA300HOU_RS00865 or USA300HOU_RS00675.
- Phosphoenolpyruvate + UDP-N-acetyl-alpha-D-glucosamine(2-) ⇌ phosphate + UDP-N-acetyl-3-O-(1-carboxyvinyl)-D-glucosamine in the cytosol. UDP-N-acetylglucosamine 1-carboxyvinyltransferase (EC 2.5.1.7), encoded by USA300HOU_RS11340 or USA300HOU_RS11465.

Genes: USA300HOU_RS01675, USA300HOU_RS03790, USA300HOU_RS01690, USA300HOU_RS01680, USA300HOU_RS02985, 451516.9.2235.peg, USA300HOU_RS03445, USA300HOU_RS00870, USA300HOU_RS11400, USA300HOU_RS00875, USA300HOU_RS00865, USA300HOU_RS00675, USA300HOU_RS11340, USA300HOU_RS11465, 451516.9.535_5_4.peg